One subsystem of KBase model GCF_000981525.1, a genome-scale metabolic model of Pseudolactococcus piscium MKFS47: 51 reactions and 32 genes.
The model file names no subsystems; reactions are grouped by the subsystem or pathway that their identifiers have in BiGG, VMH, KEGG or MetaCyc, so a group may be only a fragment of its pathway.

1. ATP:CMP phosphotransferase, EC 2.7.4.14, 2.7.4.25
   ATP + CMP + H+ ⇌ ADP + CDP  (cytosol)
   Genes: LACPI_RS07350

2. 2'-Deoxycytidine diphosphate:oxidized-thioredoxin 2'-oxidoreductase, EC 1.17.4.1
   CDP + trdrd → H2O + dCDP + trdox  (cytosol)
   Genes: LACPI_RS06230 and LACPI_RS06225 and LACPI_RS06235

3. ATP:dCDP phosphotransferase, EC 2.7.4.6
   ATP + dCDP ⇌ ADP + dCTP  (cytosol)
   Genes: LACPI_RS06925

4. dCTP:cytidine 5'-phosphotransferase, EC 2.7.1.48
   dCTP + Cytidine ⇌ CMP + H+ + dCDP  (cytosol)
   Genes: LACPI_RS05000

5. ATP:dCMP phosphotransferase, EC 2.7.4.14, 2.7.4.25
   ATP + H+ + dCMP ⇌ ADP + dCDP  (cytosol)
   Genes: LACPI_RS07350

6. dCTP:uridine 5'-phosphotransferase, EC 2.7.1.48
   Uridine + dCTP ⇌ H+ + UMP + dCDP  (cytosol)
   Genes: LACPI_RS05000

7. dATP:uridine 5'-phosphotransferase, EC 2.7.1.48
   dATP + Uridine ⇌ H+ + UMP + dADP  (cytosol)
   Genes: LACPI_RS05000

8. dTTP:uridine 5'-phosphotransferase, EC 2.7.1.48
   Uridine + TTP ⇌ H+ + UMP + dTDP  (cytosol)
   Genes: LACPI_RS05000

9. UTP:uridine 5'-phosphotransferase, EC 2.7.1.48
   UTP + Uridine ⇌ UDP + H+ + UMP  (cytosol)
   Genes: LACPI_RS05000

10. dGTP:uridine 5'-phosphotransferase, EC 2.7.1.48
   dGTP + Uridine ⇌ H+ + UMP + dGDP  (cytosol)
   Genes: LACPI_RS05000

11. GTP:uridine 5'-phosphotransferase, EC 2.7.1.48
   GTP + Uridine ⇌ GDP + H+ + UMP  (cytosol)
   Genes: LACPI_RS05000

12. ATP:uridine 5'-phosphotransferase, EC 2.7.1.48
   ATP + Uridine ⇌ ADP + H+ + UMP  (cytosol)
   Genes: LACPI_RS05000

13. dUTP:uridine 5'-phosphotransferase, EC 2.7.1.48
   Uridine + dUTP ⇌ H+ + UMP + dUDP  (cytosol)
   Genes: LACPI_RS05000

14. ITP:uridine 5'-phosphotransferase, EC 2.7.1.48
   ITP + Uridine ⇌ H+ + IDP + UMP  (cytosol)
   Genes: LACPI_RS05000

15. ITP:cytidine 5'-phosphotransferase, EC 2.7.1.48
   ITP + Cytidine ⇌ CMP + H+ + IDP  (cytosol)
   Genes: LACPI_RS07350

16. dUTP:cytidine 5'-phosphotransferase, EC 2.7.1.48
   dUTP + Cytidine ⇌ CMP + H+ + dUDP  (cytosol)
   Genes: LACPI_RS05000

17. ATP:dUDP phosphotransferase, EC 2.7.4.6
   ATP + dUDP ⇌ ADP + dUTP  (cytosol)
   Genes: LACPI_RS06925

18. dUTP nucleotidohydrolase, EC 3.6.1.19, 3.6.1.23
   H2O + dUTP → PPi + 2 H+ + dUMP  (cytosol)
   Genes: LACPI_RS09460

19. ATP:deoxyuridine 5'-phosphotransferase, EC 2.7.1.21
   ATP + Deoxyuridine ⇌ ADP + H+ + dUMP  (cytosol)
   Genes: LACPI_RS03805

20. 5,10-Methylenetetrahydrofolate:dUMP C-methyltransferase, EC 2.1.1.45
   5-10-Methylenetetrahydrofolate + dUMP → dTMP + Dihydrofolate  (cytosol)
   Genes: LACPI_RS05550

21. ATP:thymidine 5'-phosphotransferase, EC 2.7.1.21
   ATP + Thymidine ⇌ ADP + H+ + dTMP  (cytosol)
   Genes: LACPI_RS03805

22. ATP:dTMP phosphotransferase, EC 2.7.4.12, 2.7.4.13, 2.7.4.9
   ATP + H+ + dTMP ⇌ ADP + dTDP  (cytosol)
   Genes: LACPI_RS08760

23. dTTP:cytidine 5'-phosphotransferase, EC 2.7.1.48
   TTP + Cytidine ⇌ CMP + H+ + dTDP  (cytosol)
   Genes: LACPI_RS05000

24. ATP:dTDP phosphotransferase, EC 2.7.4.6
   ATP + dTDP ⇌ ADP + TTP  (cytosol)
   Genes: LACPI_RS06925

25. dGTP:cytidine 5'-phosphotransferase, EC 2.7.1.48
   dGTP + Cytidine ⇌ CMP + H+ + dGDP  (cytosol)
   Genes: LACPI_RS05000

26. dATP:cytidine 5'-phosphotransferase, EC 2.7.1.48
   dATP + Cytidine ⇌ CMP + H+ + dADP  (cytosol)
   Genes: LACPI_RS05000

27. NADPH:oxidized-thioredoxin oxidoreductase, EC 1.6.4.5, 1.8.1.9
   NADPH + H+ + trdox ⇌ NADP + trdrd  (cytosol)
   Genes: LACPI_RS05660 and LACPI_RS07915 and LACPI_RS07950

28. 2'-Deoxyuridine 5'-triphosphate:oxydized-thioredoxin 2'-oxidoreductase, EC 1.17.4.2
   CTP + trdrd → H2O + dCTP + trdox  (cytosol)
   Genes: LACPI_RS00915

29. 2'-Deoxyuridine 5'-triphosphate:oxydized-thioredoxin 2'-oxidoreductase, EC 1.17.4.2
   UTP + trdrd → H2O + dUTP + trdox  (cytosol)
   Genes: LACPI_RS00915

30. 2'-Deoxyuridine 5'-diphosphate:oxidized-thioredoxin 2'-oxidoreductase, EC 1.17.4.1
   UDP + trdrd → H2O + dUDP + trdox  (cytosol)
   Genes: LACPI_RS06230 and LACPI_RS06225 and LACPI_RS06235

31. ATP:CDP phosphotransferase, EC 2.7.4.6
   ATP + CDP ⇌ ADP + CTP  (cytosol)
   Genes: LACPI_RS06925

32. UTP:ammonia ligase(ADP-forming), EC 6.3.4.2
   ATP + NH3 + UTP ⇌ ADP + Phosphate + CTP + 2 H+  (cytosol)
   Genes: LACPI_RS04050

33. Orotidine-5'-phosphate:diphosphate phospho-alpha-D-ribosyl-transferase, EC 2.4.2.10
   PRPP + Orotate → PPi + H+ + Orotidylic acid  (cytosol)
   Genes: LACPI_RS05305

34. orotidine-5'-phosphate carboxy-lyase (UMP-forming), EC 4.1.1.23
   H+ + Orotidylic acid → CO2 + UMP  (cytosol)
   Genes: LACPI_RS05230

35. (S)-Dihydroorotate amidohydrolase, EC 3.5.2.3
   H2O + S-Dihydroorotate ⇌ H+ + N-Carbamoyl-L-aspartate  (cytosol)
   Genes: LACPI_RS05310

36. GTP:cytidine 5'-phosphotransferase, EC 2.7.1.-, 2.7.1.48
   GTP + Cytidine ⇌ GDP + CMP + H+  (cytosol)
   Genes: LACPI_RS05000

37. 2',3'-Cyclic CMP 3'-nucleotidohydrolase, EC 3.1.4.16
   H2O + 2',3'-Cyclic CMP → H+ + 3'-CMP  (cytosol)
   Genes: LACPI_RS02305

38. 2',3'-Cyclic UMP 3'-nucleotidohydrolase, EC 3.1.4.16
   H2O + 2',3'-Cyclic UMP → H+ + 3'-UMP  (cytosol)
   Genes: LACPI_RS02305

39. hydrogen-carbonate:L-glutamine amido-ligase (ADP-forming, carbamate-phosphorylating), EC 6.3.5.5
   H2O + 2 ATP + L-Glutamine + H2CO3 → 2 ADP + Phosphate + L-Glutamate + 2 H+ + Carbamoylphosphate  (cytosol)
   Genes: LACPI_RS05205 and LACPI_RS05200

40. Carbamoyl-phosphate:L-aspartate carbamoyltransferase, EC 2.1.3.2
   L-Aspartate + Carbamoylphosphate → Phosphate + H+ + N-Carbamoyl-L-aspartate  (cytosol)
   Genes: LACPI_RS05195

41. ATP:cytidine 5'-phosphotransferase, EC 2.7.1.-, 2.7.1.213, 2.7.1.48
   ATP + Cytidine ⇌ ADP + CMP + H+  (cytosol)
   Genes: LACPI_RS05000

42. Deoxycytidine aminohydrolase, EC 3.5.4.14, 3.5.4.5
   H2O + H+ + Deoxycytidine → NH3 + Deoxyuridine  (cytosol)
   Genes: LACPI_RS07565 and LACPI_RS04655

43. deoxyuridine:orthophosphate 2-deoxy-D-ribosyltransferase, EC 2.4.2.1, 2.4.2.23, 2.4.2.3
   Phosphate + Deoxyuridine ⇌ Uracil + deoxyribose-1-phosphate  (cytosol)
   Genes: LACPI_RS07195 or LACPI_RS07575

44. uracil hydro-lyase (adding D-ribose 5-phosphate;pseudouridine-5'-phosphate-forming), EC 3.2.-.-, 4.2.1.70
   Uracil + ribose-5-phosphate → H2O + Pseudouridine 5'-phosphate  (cytosol)
   Genes: (LACPI_RS06795 and LACPI_RS04020) or (LACPI_RS06670 and LACPI_RS06050)

45. UMP:diphosphate phospho-alpha-D-ribosyltransferase, EC 2.4.2.9
   Uracil + PRPP → PPi + H+ + UMP  (cytosol)
   Genes: LACPI_RS03005 and LACPI_RS05185

46. Uridine:phosphate alpha-D-ribosyltransferase, EC 2.4.2.2, 2.4.2.3
   Phosphate + Uridine ⇌ Uracil + Ribose 1-phosphate  (cytosol)
   Genes: LACPI_RS07575

47. Cytidine:orthophosphate alpha-D-ribosyltransferase, EC 2.4.2.2
   Phosphate + Cytidine ⇌ Cytosine + Ribose 1-phosphate  (cytosol)
   Genes: LACPI_RS07575

48. Cytidine aminohydrolase, EC 3.5.4.5
   H2O + H+ + Cytidine ⇌ NH3 + Uridine  (cytosol)
   Genes: LACPI_RS07565 and LACPI_RS04655

49. ATP:UDP phosphotransferase, EC 2.7.4.6
   ATP + UDP ⇌ ADP + UTP  (cytosol)
   Genes: LACPI_RS06925

50. UTP:L-glutamine amido-ligase (ADP-forming), EC 6.3.4.2
   H2O + ATP + L-Glutamine + UTP → ADP + Phosphate + L-Glutamate + CTP + 2 H+  (cytosol)
   Genes: LACPI_RS04050

51. UTP:cytidine 5'-phosphotransferase, EC 2.7.1.48
   UTP + Cytidine ⇌ UDP + CMP + H+  (cytosol)
   Genes: LACPI_RS05000

Genes: LACPI_RS07350, LACPI_RS06925, LACPI_RS05000, LACPI_RS00915, LACPI_RS05230, LACPI_RS05305, LACPI_RS05310, LACPI_RS02305, LACPI_RS03805, LACPI_RS06795, LACPI_RS04020, LACPI_RS06670, LACPI_RS06050, LACPI_RS03005, LACPI_RS05185, LACPI_RS04050, LACPI_RS05195, LACPI_RS05205, LACPI_RS05200, LACPI_RS07575, LACPI_RS07565, LACPI_RS04655, LACPI_RS06230, LACPI_RS06225, LACPI_RS06235, LACPI_RS07195, LACPI_RS09460, LACPI_RS08760, LACPI_RS05660, LACPI_RS07915, LACPI_RS07950, LACPI_RS05550

Subsystem: Pyrimidine metabolism